173675.0 (lanl/friendlyNets): Fatty acid biosynthesis
Organism: Sphingopyxis witflariensis
32 reactions and 30 genes.
The model file names no subsystems; reactions are grouped by the subsystem or pathway that their identifiers have in BiGG, VMH, KEGG or MetaCyc, so a group may be only a fragment of its pathway.

1. (3R)-3-Hydroxybutanoyl-[acyl-carrier-protein] hydro-lyase, EC 2.3.1.85, 2.3.1.86, 4.2.1.58
   (R)-3-Hydroxyoctanoyl-[acyl-carrier protein] <-> (2E)-Octenoyl-[acp] + H2O  (cytosol)
   Genes: WP_088473252.1

2. Octanoyl-[acyl-carrier protein]:malonyl-CoA C-acyltransferase(decarboxylating, oxoacyl- and enoyl-reducing), EC 1.3.1.9, 2.3.1.86
   NADH + H+ + (2E)-Octenoyl-[acp] -> Octanoyl-ACP + NAD  (cytosol)
   Genes: WP_088472993.1

3. Octanoyl-[acyl-carrier protein]:malonyl-[acyl-carrier-protein] C-acyltransferase (decarboxylating), EC 2.3.1.179, 2.3.1.180, 2.3.1.41
   Octanoyl-ACP + Malonyl-acyl-carrierprotein- -> CO2 + 3-oxodecanoyl-acp + ACP  (cytosol)
   Genes: WP_088473083.1

4. (3R)-3-Hydroxydecanoyl-[acyl-carrier-protein]:NADP+ oxidoreductase, EC 1.1.1.100, 2.3.1.85, 2.3.1.86
   (R)-3-Hydroxydecanoyl-[acyl-carrier protein] + NADP <-> 3-oxodecanoyl-acp + NADPH + H+  (cytosol)
   Genes: WP_088473382.1 or WP_088473890.1 or WP_088471625.1

5. [Acyl-carrier-protein] acetyltransferase
   hexadecanoyl-acp + CoA + H+ <-> Palmitoyl-CoA + ACP  (cytosol)
   Genes: WP_088471626.1 or WP_088472364.1

6. Malonyl-CoA:[acyl-carrier-protein] S-malonyltransferase, EC 2.3.1.39, 2.3.1.85, 2.3.1.86
   H+ + Malonyl-CoA + ACP <-> CoA + Malonyl-acyl-carrierprotein-  (cytosol)
   Genes: WP_003039428.1 or WP_088472186.1 or WP_088471626.1 or WP_088472364.1

7. butyryl-[acyl-carrier protein]:malonyl-[acyl-carrier-protein] C-acyltransferase (decarboxylating), EC 2.3.1.179, 2.3.1.180, 2.3.1.41
   Butyryl-ACP + Malonyl-acyl-carrierprotein- -> 3-Oxohexanoyl-[acp] + CO2 + ACP  (cytosol)
   Genes: WP_088473083.1

8. (3R)-3-Hydroxyhexanoyl-[acyl-carrier-protein]:NADP+ oxidoreductase, EC 1.1.1.100, 2.3.1.85, 2.3.1.86
   D-3-Hydroxyhexanoyl-[acp] + NADP <-> NADPH + 3-Oxohexanoyl-[acp]  (cytosol)
   Genes: WP_088473382.1 or WP_088473890.1 or WP_088471625.1

9. acetyl-CoA:[acyl-carrier-protein] S-acetyltransferase, EC 2.3.1.179, 2.3.1.180, 2.3.1.38
   Acetyl-CoA + ACP <-> CoA + Acetyl-ACP  (cytosol)
   Genes: WP_003039428.1 or WP_088472186.1

10. Acyl-[acyl-carrier-protein]:malonyl-[acyl-carrier-protein] C-acyltransferase (decarboxylating), EC 2.3.1.179, 2.3.1.180, 2.3.1.41
   Acetyl-ACP + Malonyl-acyl-carrierprotein- -> CO2 + Acetoacetyl-ACP + ACP  (cytosol)
   Genes: WP_088473083.1

11. (3R)-3-Hydroxybutanoyl-[acyl-carrier protein]:NADP+ oxidoreductase, EC 1.1.1.100, 2.3.1.85, 2.3.1.86
   NADP + (R)-3-Hydroxybutanoyl-[acyl-carrier protein] <-> NADPH + Acetoacetyl-ACP  (cytosol)
   Genes: WP_088473382.1 or WP_088473890.1 or WP_088471625.1

12. hexanoyl-[acyl-carrier protein]:malonyl-[acyl-carrier-protein] C-acyltransferase (decarboxylating), EC 2.3.1.179, 2.3.1.180, 2.3.1.41
   Hexanoyl-ACP + H+ + Malonyl-acyl-carrierprotein- -> 3-oxooctanoyl-acp + CO2 + ACP  (cytosol)
   Genes: WP_088473083.1

13. (3R)-3-Hydroxyoctanoyl-[acyl-carrier-protein]:NADP+ oxidoreductase, EC 1.1.1.100, 2.3.1.85, 2.3.1.86
   NADP + (R)-3-Hydroxyoctanoyl-[acyl-carrier protein] <-> NADPH + H+ + 3-oxooctanoyl-acp  (cytosol)
   Genes: WP_088473382.1 or WP_088473890.1 or WP_088471625.1

14. FabH, EC 2.3.1.180
   Acetyl-CoA + Malonyl-acyl-carrierprotein- -> Acetoacetyl-ACP + CoA + CO2  (cytosol)
   Genes: WP_088471532.1 or WP_088473810.1

15. Decanoyl-[acyl-carrier protein]:malonyl-[acyl-carrier-protein] C-acyltransferase (decarboxylating), EC 2.3.1.179, 2.3.1.180, 2.3.1.41
   Decanoyl-ACP + Malonyl-acyl-carrierprotein- -> 3-oxododecanoyl-acp + CO2 + ACP  (cytosol)
   Genes: WP_088473083.1

16. (3R)-3-Hydroxydodecanoyl-[acyl-carrier-protein]:NADP+ oxidoreductase, EC 1.1.1.100, 2.3.1.85, 2.3.1.86
   D-3-Hydroxydodecanoyl-[acp] + NADP <-> NADPH + 3-oxododecanoyl-acp  (cytosol)
   Genes: WP_088473382.1 or WP_088473890.1 or WP_088471625.1

17. dodecanoyl-[acyl-carrier-protein]:malonyl-[acyl-carrier-protein] C-acyltransferase (decarboxylating), EC 2.3.1.179, 2.3.1.180, 2.3.1.41
   Dodecanoyl-ACP + Malonyl-acyl-carrierprotein- -> 3-oxotetradecanoyl-acp + CO2 + ACP  (cytosol)
   Genes: WP_088473083.1

18. (3R)-3-Hydroxytetradecanoyl-[acyl-carrier-protein]:NADP+ oxidoreductase, EC 1.1.1.100, 2.3.1.85, 2.3.1.86
   HMA + NADP <-> NADPH + 3-oxotetradecanoyl-acp  (cytosol)
   Genes: WP_088473382.1 or WP_088473890.1 or WP_088471625.1

19. Tetradecanoyl-[acyl-carrier protein]:malonyl-[acyl-carrier-protein] C-acyltransferase (decarboxylating), EC 2.3.1.179, 2.3.1.180, 2.3.1.41
   Myristoyl-ACP + Malonyl-acyl-carrierprotein- -> CO2 + 3-oxohexadecanoyl-acp + ACP  (cytosol)
   Genes: WP_088473083.1

20. (3R)-3-Hydroxypalmitoyl-[acyl-carrier-protein]:NADP+ oxidoreductase, EC 1.1.1.100, 2.3.1.85, 2.3.1.86
   R-3-hydroxypalmitoyl-acyl-carrierprotein- + NADP <-> 3-oxohexadecanoyl-acp + NADPH  (cytosol)
   Genes: WP_088473382.1 or WP_088473890.1 or WP_088471625.1

21. (3R)-3-Hydroxybutanoyl-[acyl-carrier-protein] hydro-lyase, EC 4.2.1.58
   (R)-3-Hydroxybutanoyl-[acyl-carrier protein] <-> But-2-enoyl-[acyl-carrier protein] + H2O  (cytosol)
   Genes: WP_088473252.1

22. Butyryl-[acyl-carrier protein]:malonyl-CoA C-acyltransferase(decarboxylating, oxoacyl- and enoyl-reducing), EC 1.3.1.9, 2.3.1.86
   NADH + 2 H+ + But-2-enoyl-[acyl-carrier protein] -> NAD + Butyryl-ACP  (cytosol)
   Genes: WP_088472993.1

23. Decanoyl-[acyl-carrier protein]:malonyl-CoA C-acyltransferase(decarboxylating, oxoacyl- and enoyl-reducing), EC 1.3.1.9, 2.3.1.86
   (2E)-Decenoyl-[acp] + NADH + 2 H+ -> NAD + Decanoyl-ACP  (cytosol)
   Genes: WP_088472993.1

24. (3R)-3-Hydroxybutanoyl-[acyl-carrier-protein] hydro-lyase, EC 2.3.1.85, 2.3.1.86, 4.2.1.58
   D-3-Hydroxyhexanoyl-[acp] <-> (2E)-Hexenoyl-[acp] + H2O  (cytosol)
   Genes: WP_088473252.1

25. Hexanoyl-[acyl-carrier protein]:malonyl-CoA C-acyltransferase(decarboxylating, oxoacyl- and enoyl-reducing), EC 1.3.1.9, 2.3.1.86
   NADH + H+ + (2E)-Hexenoyl-[acp] -> NAD + Hexanoyl-ACP  (cytosol)
   Genes: WP_088472993.1

26. Palmitate:CoA ligase (AMP-forming), EC 6.2.1.3
   ATP + CoA + Palmitate -> PPi + AMP + H+ + Palmitoyl-CoA  (cytosol)
   Genes: WP_201791866.1 or WP_088472899.1 or WP_088472700.1 or WP_088472204.1 or WP_088473008.1 or WP_088474197.1 or WP_088471594.1 or WP_088474098.1 or WP_088472731.1 or WP_088471707.1 or WP_088470988.1 or WP_088473895.1 or WP_088473216.1 or WP_158213661.1 or WP_088472381.1 or WP_088473339.1

27. (3R)-3-Hydroxybutanoyl-[acyl-carrier-protein] hydro-lyase, EC 2.3.1.85, 2.3.1.86, 4.2.1.58
   D-3-Hydroxydodecanoyl-[acp] <-> H2O + (2E)-Dodecenoyl-[acp]  (cytosol)
   Genes: WP_088473252.1

28. Dodecanoyl-[acyl-carrier protein]:malonyl-CoA C-acyltransferase(decarboxylating, oxoacyl- and enoyl-reducing), EC 1.3.1.9, 2.3.1.86
   (2E)-Dodecenoyl-[acp] + NADH + 2 H+ -> Dodecanoyl-ACP + NAD  (cytosol)
   Genes: WP_088472993.1

29. Acetyl-CoA:carbon-dioxide ligase (ADP-forming), EC 6.4.1.2
   ATP + Acetyl-CoA + H2CO3 -> ADP + Phosphate + H+ + Malonyl-CoA  (cytosol)
   Genes: WP_088471132.1 or WP_088473462.1

30. Tetradecanoyl-[acyl-carrier protein]:malonyl-CoA C-acyltransferase(decarboxylating, oxoacyl- and enoyl-reducing), EC 1.3.1.9, 2.3.1.86
   (2E)-Tetradecenoyl-[acp] + NADH + 2 H+ -> NAD + Myristoyl-ACP  (cytosol)
   Genes: WP_088472993.1

31. (3R)-3-Hydroxypalmitoyl-[acyl-carrier-protein] hydro-lyase, EC 2.3.1.85, 2.3.1.86, 4.2.1.61
   R-3-hydroxypalmitoyl-acyl-carrierprotein- <-> H2O + (2E)-Hexadecenoyl-[acp]  (cytosol)
   Genes: WP_088473252.1

32. Hexadecanoyl-[acyl-carrier protein]:malonyl-CoA C-acyltransferase(decarboxylating, oxoacyl- and enoyl-reducing), EC 1.3.1.9, 2.3.1.86
   (2E)-Hexadecenoyl-[acp] + NADH + H+ -> NAD + hexadecanoyl-acp  (cytosol)
   Genes: WP_088472993.1

Genes: WP_088473252.1, WP_088473083.1, WP_088472993.1, WP_088471532.1, WP_088473810.1, WP_088471626.1, WP_088472364.1, WP_088473382.1, WP_088473890.1, WP_088471625.1, WP_003039428.1, WP_088472186.1, WP_201791866.1, WP_088472899.1, WP_088472700.1, WP_088472204.1, WP_088473008.1, WP_088474197.1, WP_088471594.1, WP_088474098.1, WP_088472731.1, WP_088471707.1, WP_088470988.1, WP_088473895.1, WP_088473216.1, WP_158213661.1, WP_088472381.1, WP_088473339.1, WP_088471132.1, WP_088473462.1